Pathway: Nucleotide metabolism - Actinomycetospora sp. NBC_00405
KEGG pathway acty01232
Organism: Actinomycetospora sp. NBC_00405 (Prokaryotes > Bacteria > Actinomycetota > Actinomycetospora)
Projected from a reference pathway through KEGG orthologs, so not all of it need apply to this organism.
Class: Pathway map

## Deoxyribonucleotide biosynthesis, ADP/GDP/CDP/UDP => dATP/dGTP/dCTP/dUTP (module M00053, complete in this genome)
1) ADP => dADP. dADP + Thioredoxin disulfide + H2O <=> Thioredoxin + ADP (R02017, EC 1.17.4.1). Catalysed by ribonucleoside-diphosphate reductase alpha chain: OG774_09820; ribonucleoside-diphosphate reductase beta chain: OG774_01930, OG774_10120.
2) dADP <=> dATP. ATP + dADP <=> ADP + dATP (R01137, EC 2.7.4.6). Catalysed by nucleoside-diphosphate kinase: ndk (OG774_00320).
3) New starting compound: GDP => dGDP. dGDP + Thioredoxin disulfide + H2O <=> GDP + Thioredoxin (R02019, EC 1.17.4.1). Catalysed by ribonucleoside-diphosphate reductase alpha chain: OG774_09820; ribonucleoside-diphosphate reductase beta chain: OG774_01930, OG774_10120.
4) dGDP <=> dGTP. ATP + dGDP <=> ADP + dGTP (R01857, EC 2.7.4.6). Catalysed by nucleoside-diphosphate kinase: ndk.
5) New starting compound: CDP => dCDP. dCDP + Thioredoxin disulfide + H2O <=> Thioredoxin + CDP (R02024, EC 1.17.4.1). Catalysed by ribonucleoside-diphosphate reductase alpha chain: OG774_09820; ribonucleoside-diphosphate reductase beta chain: OG774_01930, OG774_10120.
6) dCDP <=> dCTP. ATP + dCDP <=> ADP + dCTP (R02326, EC 2.7.4.6). Catalysed by nucleoside-diphosphate kinase: ndk.
7) New starting compound: UDP <=> dUDP. dUDP + Thioredoxin disulfide + H2O <=> Thioredoxin + UDP (R02018, EC 1.17.4.1). Catalysed by ribonucleoside-diphosphate reductase alpha chain: OG774_09820; ribonucleoside-diphosphate reductase beta chain: OG774_01930, OG774_10120.
8) dUDP <=> dUTP. ATP + dUDP <=> ADP + dUTP (R02331, EC 2.7.4.6). Catalysed by nucleoside-diphosphate kinase: ndk.

## Pyrimidine deoxyribonucleotide biosynthesis, UDP => dTTP (module M00938, complete in this genome)
1) UDP <=> dUDP. Reaction R02018 (OG774_09820, OG774_01930, OG774_10120), as in step 7 of module M00053.
2) dUDP <=> dUTP. Reaction R02331 (ndk), as in step 8 of module M00053.
3) dUTP => dUMP. dUTP + H2O <=> dUMP + Diphosphate (R02100, EC 3.6.1.23). Catalysed by dUTP diphosphatase: dut (OG774_09515).
4) dUMP => dTMP. 5,10-Methylenetetrahydrofolate + dUMP + NADPH + H+ <=> Tetrahydrofolate + dTMP + NADP+ (R06613, EC 2.1.1.148). Catalysed by thymidylate synthase (FAD): thyX (OG774_10185).
5) dTMP => dTDP. ATP + dTMP <=> ADP + dTDP (R02094, EC 2.7.4.9). Catalysed by dTMP kinase: OG774_12690, OG774_18460.
6) dTDP <=> dTTP. ATP + dTDP <=> ADP + dTTP (R02093, EC 2.7.4.6). Catalysed by nucleoside-diphosphate kinase: ndk.

## Guanine ribonucleotide biosynthesis, IMP => GDP,GTP (module M00050, complete in this genome)
1) IMP => Xanthosine 5'-phosphate. IMP + NAD+ + H2O <=> Xanthosine 5'-phosphate + NADH + H+ (R01130, EC 1.1.1.205). Catalysed by IMP dehydrogenase: guaB (OG774_24930), OG774_24935.
2) Xanthosine 5'-phosphate => GMP. ATP + Xanthosine 5'-phosphate + Ammonia <=> AMP + Diphosphate + GMP (R01230, EC 6.3.5.2). Catalysed by GMP synthase (glutamine-hydrolysing): guaA (OG774_25020). Alternatively: ATP + Xanthosine 5'-phosphate + L-Glutamine + H2O <=> AMP + Diphosphate + GMP + L-Glutamate (R01231, EC 6.3.5.2). Catalysed by GMP synthase (glutamine-hydrolysing): guaA.
3) GMP <=> GDP. ATP + GMP <=> ADP + GDP (R00332, EC 2.7.4.8). Catalysed by guanylate kinase: gmk (OG774_05900).
4) GDP <=> GTP. ATP + GDP <=> ADP + GTP (R00330, EC 2.7.4.6). Catalysed by nucleoside-diphosphate kinase: ndk.

## Pyrimidine ribonucleotide biosynthesis, UMP => UDP/UTP,CDP/CTP (module M00052, complete in this genome)
1) UMP <=> UDP. ATP + UMP <=> ADP + UDP (R00158, EC 2.7.4.22). Catalysed by uridylate kinase: pyrH (OG774_10650).
2) UDP <=> UTP. ATP + UDP <=> ADP + UTP (R00156, EC 2.7.4.6). Catalysed by nucleoside-diphosphate kinase: ndk.
3) UTP => CTP. ATP + UTP + Ammonia <=> ADP + Orthophosphate + CTP (R00571, EC 6.3.4.2). Catalysed by CTP synthase: OG774_03715. Alternatively: ATP + UTP + L-Glutamine + H2O <=> ADP + Orthophosphate + CTP + L-Glutamate (R00573, EC 6.3.4.2). Catalysed by CTP synthase: OG774_03715.
4) CTP <=> CDP. ATP + CDP <=> ADP + CTP (R00570, EC 2.7.4.6). Catalysed by nucleoside-diphosphate kinase: ndk.

## Adenine ribonucleotide degradation, AMP => Urate (module M00958, complete in this genome)
1) AMP => IMP. Reaction R00181. No gene is listed for this step.
2) IMP => Inosine. IMP + H2O <=> Inosine + Orthophosphate (R01126, EC 3.1.3.5). Catalysed by 5'-nucleotidase: OG774_16865.
3) From the substrate of step 1: AMP => Adenosine. AMP + H2O <=> Adenosine + Orthophosphate (R00183, EC 3.1.3.5). Catalysed by 5'-nucleotidase: OG774_16865.
4) Adenosine => Inosine. Adenosine + H2O <=> Inosine + Ammonia (R01560, EC 3.5.4.4). Catalysed by adenosine deaminase: OG774_06715; purine-nucleoside/S-methyl-5'-thioadenosine phosphorylase / adenosine deaminase: pgeF (OG774_03245).
5) Inosine <=> Hypoxanthine. Inosine + Orthophosphate <=> Hypoxanthine + alpha-D-Ribose 1-phosphate (R01863, EC 2.4.2.1). Catalysed by purine-nucleoside phosphorylase: OG774_13055; purine-nucleoside/S-methyl-5'-thioadenosine phosphorylase / adenosine deaminase: pgeF.
6) Hypoxanthine => Xanthine. Hypoxanthine + NAD+ + H2O <=> Xanthine + NADH + H+ (R01768, EC 1.17.1.4). Catalysed by xanthine dehydrogenase YagR molybdenum-binding subunit: OG774_26265; xanthine dehydrogenase YagS FAD-binding subunit: OG774_26270; xanthine dehydrogenase YagT iron-sulfur-binding subunit: OG774_26275.
7) Xanthine => Urate. Xanthine + NAD+ + H2O <=> Urate + NADH + H+ (R02103, EC 1.17.1.4). Catalysed by xanthine dehydrogenase YagR molybdenum-binding subunit: OG774_26265; xanthine dehydrogenase YagS FAD-binding subunit: OG774_26270; xanthine dehydrogenase YagT iron-sulfur-binding subunit: OG774_26275.

## Adenine ribonucleotide biosynthesis, IMP => ADP,ATP (module M00049, complete in this genome)
1) IMP => N6-(1,2-Dicarboxyethyl)-AMP. GTP + IMP + L-Aspartate <=> GDP + Orthophosphate + N6-(1,2-Dicarboxyethyl)-AMP (R01135, EC 6.3.4.4). Catalysed by adenylosuccinate synthase: OG774_22120.
2) N6-(1,2-Dicarboxyethyl)-AMP => AMP. N6-(1,2-Dicarboxyethyl)-AMP <=> Fumarate + AMP (R01083, EC 4.3.2.2). Catalysed by adenylosuccinate lyase: purB (OG774_22190).
3) AMP <=> ADP. ATP + AMP <=> 2 ADP (R00127, EC 2.7.4.3). Catalysed by adenylate kinase: OG774_24720.
4) ADP <=> ATP. ATP + NDP <=> ADP + Nucleoside triphosphate (R00331, EC 2.7.4.6). Catalysed by nucleoside-diphosphate kinase: ndk.

## Guanine ribonucleotide degradation, GMP => Urate (module M00959, partly present)
1) GMP => Guanosine. GMP + H2O <=> Guanosine + Orthophosphate (R01227, EC 3.1.3.5). Catalysed by 5'-nucleotidase: OG774_16865.
2) Guanosine <=> Guanine. Guanosine + Orthophosphate <=> Guanine + alpha-D-Ribose 1-phosphate (R02147, EC 2.4.2.1). Catalysed by purine-nucleoside phosphorylase: OG774_13055; purine-nucleoside/S-methyl-5'-thioadenosine phosphorylase / adenosine deaminase: pgeF.
3) Guanine => Xanthine. Reaction R01676. No gene is listed for this step.
4) Xanthine => Urate. Reaction R02103 (OG774_26265, OG774_26270, OG774_26275), as in step 7 of module M00958.

## Further reactions
AMP => Adenine. AMP + H2O <=> Adenine + D-Ribose 5-phosphate (R00182, EC 3.2.2.4). Catalysed by AMP nucleosidase: OG774_15185.
Adenine <=> AMP. AMP + Diphosphate <=> Adenine + 5-Phospho-alpha-D-ribose 1-diphosphate (R00190, EC 2.4.2.7). Catalysed by adenine phosphoribosyltransferase: OG774_08520.
Hypoxanthine => IMP. IMP + Diphosphate <=> Hypoxanthine + 5-Phospho-alpha-D-ribose 1-diphosphate (R01132, EC 2.4.2.8). Catalysed by hypoxanthine phosphoribosyltransferase: hpt (OG774_16310).
GMP => IMP. IMP + Ammonia + NADP+ <=> GMP + NADPH + H+ (R01134, EC 1.7.1.7). Catalysed by GMP reductase: OG774_26800.
dGTP => Deoxyguanosine. dGTP + H2O <=> Deoxyguanosine + Triphosphate (R01856, EC 3.1.5.1). Catalysed by dGTPase: OG774_00750.
dGMP => Deoxyguanosine. dGMP + H2O <=> Deoxyguanosine + Orthophosphate (R01968, EC 3.1.3.5). Catalysed by 5'-nucleotidase: OG774_16865.
Deoxyguanosine <=> Guanine. Deoxyguanosine + Orthophosphate <=> Guanine + 2-Deoxy-D-ribose 1-phosphate (R01969, EC 2.4.2.1). Catalysed by purine-nucleoside phosphorylase: OG774_13055.
Guanine => GMP. GMP + Diphosphate <=> Guanine + 5-Phospho-alpha-D-ribose 1-diphosphate (R01229, EC 2.4.2.8). Catalysed by hypoxanthine phosphoribosyltransferase: hpt.
dGMP <=> dGDP. ATP + dGMP <=> ADP + dGDP (R02090, EC 2.7.4.8). Catalysed by guanylate kinase: gmk.
Cytosine => Uracil. Cytosine + H2O <=> Uracil + Ammonia (R00974, EC 3.5.4.1). Catalysed by cytosine/creatinine deaminase: OG774_15180; cytosine/creatinine deaminase: OG774_23355.
Uracil => UMP. UMP + Diphosphate <=> Uracil + 5-Phospho-alpha-D-ribose 1-diphosphate (R00966, EC 2.4.2.9). Catalysed by uracil phosphoribosyltransferase: upp (OG774_25320); pyrimidine operon attenuation protein / uracil phosphoribosyltransferase: pyrR (OG774_05935).
UMP => Uridine. UMP + H2O <=> Uridine + Orthophosphate (R00963, EC 3.1.3.5). Catalysed by 5'-nucleotidase: OG774_16865.
CMP => Cytidine. CMP + H2O <=> Cytidine + Orthophosphate (R00511, EC 3.1.3.5). Catalysed by 5'-nucleotidase: OG774_16865.
CMP <=> CDP. ATP + CMP <=> ADP + CDP (R00512, EC 2.7.4.25). Catalysed by CMP/dCMP kinase: cmk (OG774_03790).
dUMP => dUDP. ATP + dUMP <=> ADP + dUDP (R02098, EC 2.7.4.9). Catalysed by dTMP kinase: OG774_12690, OG774_18460.
dUMP => Deoxyuridine. dUMP + H2O <=> Deoxyuridine + Orthophosphate (R02102, EC 3.1.3.5). Catalysed by 5'-nucleotidase: OG774_16865.
dCMP => Deoxycytidine. dCMP + H2O <=> Deoxycytidine + Orthophosphate (R01664, EC 3.1.3.5). Catalysed by 5'-nucleotidase: OG774_16865.
dCMP <=> dCDP. ATP + dCMP <=> ADP + dCDP (R01665, EC 2.7.4.25). Catalysed by CMP/dCMP kinase: cmk.
dCTP => dUTP. dCTP + H2O <=> dUTP + Ammonia (R02325, EC 3.5.4.13). Catalysed by dCTP deaminase: dcd (OG774_21895).
dTMP => Thymidine. dTMP + H2O <=> Thymidine + Orthophosphate (R01569, EC 3.1.3.5). Catalysed by 5'-nucleotidase: OG774_16865.
dTTP => dTMP. dTTP + H2O <=> dTMP + Diphosphate (R11323, EC 3.6.1.-). Catalysed by nucleoside triphosphate pyrophosphatase: OG774_12975.
Adenosine <=> Adenine. Adenosine + Orthophosphate <=> Adenine + alpha-D-Ribose 1-phosphate (R01561, EC 2.4.2.1). Catalysed by purine-nucleoside phosphorylase: OG774_13055; purine-nucleoside/S-methyl-5'-thioadenosine phosphorylase / adenosine deaminase: pgeF.
Xanthine => Xanthosine 5'-phosphate. Xanthosine 5'-phosphate + Diphosphate <=> Xanthine + 5-Phospho-alpha-D-ribose 1-diphosphate (R02142, EC 2.4.2.8). Catalysed by hypoxanthine phosphoribosyltransferase: hpt.
Xanthosine 5'-phosphate => Xanthosine. Xanthosine 5'-phosphate + H2O <=> Xanthosine + Orthophosphate (R02719, EC 3.1.3.5). Catalysed by 5'-nucleotidase: OG774_16865.
Xanthosine <=> Xanthine. Xanthosine + Orthophosphate <=> Xanthine + alpha-D-Ribose 1-phosphate (R02297, EC 2.4.2.1). Catalysed by purine-nucleoside phosphorylase: OG774_13055.
UTP => UMP. UTP + H2O <=> UMP + Diphosphate (R00662, EC 3.6.1.-). Catalysed by nucleoside triphosphate pyrophosphatase: OG774_12975.
CTP => CMP. CTP + H2O <=> CMP + Diphosphate (R00515, EC 3.6.1.-). Catalysed by nucleoside triphosphate pyrophosphatase: OG774_12975.
XTP => Xanthosine 5'-phosphate. XTP + H2O <=> Xanthosine 5'-phosphate + Diphosphate (R02720, EC 3.6.1.66). Catalysed by XTP/dITP diphosphohydrolase: rdgB (OG774_27820).
dIDP <=> dITP. ATP + dIDP <=> ADP + dITP (R03530, EC 2.7.4.6). Catalysed by nucleoside-diphosphate kinase: ndk.
dITP => 2'-Deoxyinosine 5'-phosphate. dITP + H2O <=> 2'-Deoxyinosine 5'-phosphate + Diphosphate (R03531, EC 3.6.1.66). Catalysed by XTP/dITP diphosphohydrolase: rdgB.
2'-Deoxyinosine 5'-phosphate => Deoxyinosine. 2'-Deoxyinosine 5'-phosphate + H2O <=> Deoxyinosine + Orthophosphate (R12958, EC 3.1.3.5). Catalysed by 5'-nucleotidase: OG774_16865.
Deoxyinosine <=> Hypoxanthine. Deoxyinosine + Orthophosphate <=> Hypoxanthine + 2-Deoxy-D-ribose 1-phosphate (R02748, EC 2.4.2.1). Catalysed by purine-nucleoside phosphorylase: OG774_13055.
IDP <=> ITP. ATP + IDP <=> ADP + ITP (R00722, EC 2.7.4.6). Catalysed by nucleoside-diphosphate kinase: ndk.
dAMP <=> dADP. ATP + dAMP <=> ADP + dADP (R01547, EC 2.7.4.3). Catalysed by adenylate kinase: OG774_24720.
dAMP => Deoxyadenosine. dAMP + H2O <=> Deoxyadenosine + Orthophosphate (R02088, EC 3.1.3.5). Catalysed by 5'-nucleotidase: OG774_16865.
Deoxyadenosine => Deoxyinosine. Deoxyadenosine + H2O <=> Deoxyinosine + Ammonia (R02556, EC 3.5.4.4). Catalysed by adenosine deaminase: OG774_06715.
Deoxyadenosine <=> Adenine. Deoxyadenosine + Orthophosphate <=> Adenine + 2-Deoxy-D-ribose 1-phosphate (R02557, EC 2.4.2.1). Catalysed by purine-nucleoside phosphorylase: OG774_13055.

## Modules complete in this genome
Adenine ribonucleotide biosynthesis, IMP => ADP,ATP (M00049)
Guanine ribonucleotide biosynthesis, IMP => GDP,GTP (M00050)
Pyrimidine ribonucleotide biosynthesis, UMP => UDP/UTP,CDP/CTP (M00052)
Deoxyribonucleotide biosynthesis, ADP/GDP/CDP/UDP => dATP/dGTP/dCTP/dUTP (M00053)
Pyrimidine deoxyribonucleotide biosynthesis, UDP => dTTP (M00938)
Adenine ribonucleotide degradation, AMP => Urate (M00958)
